Nucleotide metabolism in an organism or community that the file does not name
Subsystem of cleanWorkspace (franciscozorrilla/Chalmers-iGEM2018), a genome-scale metabolic model of an organism or community that the file does not name. It holds 54 reactions.

1. Nucleoside-Triphosphate Diphosphatase (HMR_3966), EC 3.6.1.19
   ATP + H2O → AMP + PPi  (system)

2. HMR_3967, EC 2.7.4.14
   CDP + GDP ⇌ CMP + GTP  (system)

3. HMR_4024, EC 2.7.4.14, 2.7.4.25
   ADP + CDP ⇌ ATP + CMP  (system)

4. HMR_4054, EC 2.7.1.21
   ATP + thymidine → ADP + dTMP  (system)

5. HMR_4136, EC 3.6.5.1, 3.6.5.2, 3.6.5.3, 3.6.5.4, 3.6.5.5, 3.6.5.6
   GTP + H2O → GDP + phosphate  (system)

6. HMR_4180, EC 2.7.1.48
   ATP + cytidine → ADP + CMP  (system)

7. HMR_4185, EC 2.7.7.4
   ATP + sulfate → adenylyl sulfate + PPi  (system)

8. HMR_4186, EC 2.7.1.25
   adenylyl sulfate + ATP → ADP + PAPS  (system)

9. HMR_4342, EC 3.6.1.5, 3.6.1.6
   H2O + IDP → IMP + phosphate  (system)

10. HMR_4516, EC 3.6.1.12
   dCDP + H2O → dCMP + phosphate  (system)

11. HMR_4507, EC 3.5.4.12
   dCMP + H2O → dUMP + ammonium  (system)

12. HMR_3968, EC 2.7.4.9
   ADP + dUDP ⇌ ATP + dUMP  (system)

13. HMR_4640, EC 2.7.4.4, 2.7.4.9
   ATP + dUMP → ADP + dUDP  (system)

14. HMR_3965, EC 3.6.1.23
   dUDP + H2O → dUMP + phosphate  (system)

15. HMR_8450, EC 2.7.4.14
   dCDP + dGDP ⇌ dCMP + dGTP  (system)

16. HMR_8452, EC 2.7.4.14
   2 dCDP ⇌ dCMP + dCTP  (system)

17. HMR_8454, EC 2.7.4.14
   dADP + dCDP ⇌ dATP + dCMP  (system)

18. HMR_7160, EC 2.7.7.7
   0.3 dATP + 0.2 dCTP + 0.2 dGTP + 0.3 dTTP → DNA + PPi  (system)

19. HMR_7163, EC 3.1.11.2
   DNA + H2O → 0.3 dAMP + 0.2 dCMP + 0.2 dGMP + 0.3 dTMP  (system)

20. HMR_7802, EC 2.7.4.3
   2 dADP ⇌ dAMP + dATP  (system)

21. HMR_7869, EC 2.7.4.14
   dADP + UDP ⇌ dATP + UMP  (system)

22. HMR_8469, EC 2.7.4.14
   CDP + dADP ⇌ CMP + dATP  (system)

23. HMR_7863, EC 2.7.4.14
   CDP + UDP ⇌ CTP + UMP  (system)

24. HMR_7161, EC 2.7.7.6, 2.7.7.19, 2.7.7.52
   0.18 ATP + 0.3 CTP + 0.34 GTP + 0.18 UTP → PPi + RNA  (system)

25. HMR_7164, EC 3.1.11.2
   H2O + RNA → 0.18 AMP + 0.3 CMP + 0.34 GMP + 0.18 UMP  (system)

26. HMR_7865, EC 2.7.4.14
   2 UDP ⇌ UMP + UTP  (system)

27. HMR_7867, EC 2.7.4.14
   GDP + UDP ⇌ GTP + UMP  (system)

28. HMR_7871, EC 2.7.4.14
   dCDP + UDP ⇌ dCTP + UMP  (system)

29. HMR_8471, EC 2.7.4.14
   CDP + dCDP ⇌ CMP + dCTP  (system)

30. HMR_7873, EC 2.7.4.14
   dGDP + UDP ⇌ dGTP + UMP  (system)

31. HMR_8448, EC 2.7.4.14
   CDP + dGDP ⇌ CMP + dGTP  (system)

32. HMR_4061, EC 3.6.1.39, 3.6.1.5
   H2O + UTP → phosphate + UDP  (system)

33. HMR_8456, EC 2.7.4.14
   dCDP + UDP ⇌ dCMP + UTP  (system)

34. HMR_8460, EC 2.7.4.14
   CDP + dCDP ⇌ CTP + dCMP  (system)

35. HMR_8465, EC 2.7.4.14
   2 CDP ⇌ CMP + CTP  (system)

36. HMR_8461, EC 2.7.4.14, 2.7.4.3
   dCDP + GDP ⇌ dCMP + GTP  (system)

37. HMR_8478, EC 2.7.1.74
   ADP + dCMP ⇌ ATP + deoxycytidine  (system)

38. HMR_8479, EC 2.7.1.74
   dCMP + UDP ⇌ deoxycytidine + UTP  (system)

39. HMR_8467, EC 2.7.4.14
   CDP + UDP ⇌ CMP + UTP  (system)

40. HMR_4633, EC 2.7.1.76
   ATP + deoxyadenosine → ADP + dAMP  (system)

41. HMR_4680, EC 2.4.2.3
   2-deoxy-D-ribose-1-phosphate + uracil ⇌ deoxyuridine + phosphate  (system)

42. HMR_4641, EC 2.7.1.21
   ATP + deoxyuridine → ADP + dUMP  (system)

43. HMR_4806, EC 2.1.2.2
   10-formyl-THF + GAR → N-formyl-GAR + THF  (system)

44. HMR_7162, EC 2.7.7.8
   0.18 ADP + 0.3 CDP + 0.34 GDP + 0.18 UDP → phosphate + RNA  (system)

45. HMR_7800, EC 2.7.4.10, 2.7.4.3
   ADP + GDP ⇌ AMP + GTP  (system)

46. HMR_7878, EC 2.7.4.6
   ADP + dITP ⇌ ATP + dIDP  (system)

47. HMR_7879, EC 3.6.1.19
   dITP + H+ + H2O → dIMP + PPi  (system)

48. HMR_7880, EC 3.1.3.-
   dIMP + H2O → deoxyinosine + H+ + phosphate  (system)

49. HMR_8443, EC 3.6.1.13
   ADP-glucose + H2O → AMP + glucose-1-phosphate  (system)

50. HMR_8444, EC 3.6.1.13
   ADP-mannose + H2O → AMP + mannose-1-phosphate  (system)

51. HMR_8474, EC 3.6.1.5, 3.6.1.6, 3.6.1.42
   ATP + 2 H2O → AMP + 2 phosphate  (system)

52. HMR_8486, EC 2.4.2.1
   adenosine + phosphate ⇌ adenine + ribose-1-phosphate  (system)

53. HMR_8488, EC 3.6.1.19
   H2O + XTP → PPi + xanthosine-5-phosphate  (system)

54. HMR_8489, EC 3.6.1.19
   H2O + ITP → IMP + PPi  (system)